Glyoxylate and dicarboxylate metabolism in Treponema pedis str. T A4
Subsystem of KBase model GCF_000447675.1, a genome-scale metabolic model of Treponema pedis str. T A4. It holds 5 reactions and 5 genes.
The model file names no subsystems; reactions are grouped by the subsystem or pathway that their identifiers have in BiGG, VMH, KEGG or MetaCyc, so a group may be only a fragment of its pathway.

1. (R)-Glycerate:NAD+ oxidoreductase, EC 1.1.1.60
   NAD + Glycerate <=> NADH + H+ + Tartronate semialdehyde  (cytosol)
   Genes: TPE_RS09605
   KEGG R01745

2. (R)-Glycerate:NADP+ oxidoreductase, EC 1.1.1.60
   NADP + Glycerate <=> NADPH + H+ + Tartronate semialdehyde  (cytosol)
   Genes: TPE_RS09605
   KEGG R01747

3. (R,R)-tartrate hydro-lyase (oxaloacetate-forming), EC 4.2.1.32
   Tartrate => H2O + Oxaloacetate  (cytosol)
   Genes: TPE_RS09570 or TPE_RS09575
   KEGG R00339

4. aldehyde dehydrogenase (glyoxylate, NAD)
   H2O + NAD + Glyoxalate <=> NADH + 2 H+ + Oxalate  (cytosol)
   Genes: TPE_RS05535

5. 2-Phosphoglycolate phosphohydrolase, EC 3.1.3.18
   H2O + 2-Phosphoglycolate => Phosphate + Glycolate  (cytosol)
   Genes: TPE_RS04615
   KEGG R01334